Selenocompound metabolism in an organism or community that the file does not name
Subsystem of 1496.5705.PATRIC.KEGGprot.bhi (csbl/cdifficile_diet_interactions), a genome-scale metabolic model of an organism or community that the file does not name. It holds 8 reactions and 27 genes.
The model file names no subsystems; reactions are grouped by the subsystem or pathway that their identifiers have in BiGG, VMH, KEGG or MetaCyc, so a group may be only a fragment of its pathway.
The model names genes by KEGG entries, such as pdc:CDIF630_01876. These are probably homologs, not this organism's own genes.

- Selenite + 3 NADPH + 4 H+ ⇌ Selenide + 3 H2O + 3 NADP in the cytosol. Hydrogen selenide:NADP+ oxidoreductase (EC 1.8.1.-, 1.8.1.9), encoded by pdc:CDIF630_01876 or chy:CHY_0560 or cdf:CD630_21170 or cdf:CD630_23560 or mcht:MCHIJ_41150 or mkr:MKOR_10210 or psor:RSJ16_02515.
- H2O + ATP + Selenide ⇌ Phosphate + AMP + H+ + Selenophosphate in the cytosol. Selenide,Water Dikinase (EC 2.7.9.3), encoded by cdf:CD630_24960.
- Selenophosphate + L-Seryl-tRNA(Sec) ⇌ L-Selenocysteinyl-tRNA(Sec) + Phosphate + 2 H+ in the cytosol. Selenocysteine synthase (EC 2.9.1.1), encoded by yfr:AW19_2793 or pdc:CDIF630_02742.
- Methylselenic acid + 2 NADPH + 3 H+ ⇌ Methaneselenol + 2 H2O + 2 NADP in the cytosol. methaneselenol:NADP+ oxidoreductase (EC 1.8.1.9), encoded by pdc:CDIF630_01876 or chy:CHY_0560 or cdf:CD630_21170 or cdf:CD630_23560 or mcht:MCHIJ_41150 or mkr:MKOR_10210 or psor:RSJ16_02515.
- Selenomethionine + H2O ⇌ Methaneselenol + NH3 + 2-Oxobutyrate in the cytosol. Selenomethionine methanethiol-lyase (deaminating) (EC 4.4.1.1, 4.4.1.11), encoded by cdf:CD630_35770 or cbi:CLJ_B0032.
- Selenocystathionine + H2O ⇌ NH3 + Pyruvate + Selenohomocysteine in the cytosol. Selenocystathionine L-homocysteine-lyase (deaminating) (EC 4.4.1.8), encoded by fpe:Ferpe_0257 or cdc:CD196_2575 or cdf:CD630_34410 or cdf:CD630_24840 or cdf:CD630_26960.
- 5-Methyltetrahydropteroyltri-L-glutamate + Selenohomocysteine ⇌ Tetrahydropteroyltri-L-glutamate + Selenomethionine in the cytosol. 5-methyltetrahydropteroyltri-L-glutamate:L-selenohomocysteine Se-methyltransferase (EC 2.1.1.13, 2.1.1.14), encoded by eel:EUBELI_01383 or cdf:CD630_35960.
- Selenate + ATP ⇌ PPi + Adenylylselenate in the cytosol. ATP:selenate adenylyltransferase (EC 2.7.7.4), encoded by bja:bll1475 or azz:DEW08_13305 or dvn:HQ394_03370 or siw:GH266_22410 or ebi:EbC_35320 or rpd:RPD_1153 or cace:CACET_c13400 or age:AA314_06455.